Peptide metabolism in Mycobacterium avium subsp paratuberculosis K 10
Subsystem of AGORA2 Mycobacterium avium subsp paratuberculosis K 10, a genome-scale metabolic model of Mycobacterium avium subsp paratuberculosis K 10, version 2.01. It holds 18 reactions and 5 genes.
Reactions are grouped by the subsystem they have in other AGORA2 strains.

- L-alanyl-L-aspartate + Water <=> L-alanine + L-aspartate in the cytoplasm. Hydrolysis of L-alanyl-L-aspartate (EC 3.4.11.23), encoded by MAP_RS15015 or MAP_RS21550 or MAP_RS09920 or MAP_RS05585 or MAP_RS11645. MetaNetX MNXR63966.
- L-alanyl-L-glutamine + Water <=> L-alanine + L-glutamine in the cytoplasm. Hydrolysis of L-alanyl-L-glutamine (EC 3.4.11.23), encoded by MAP_RS15015 or MAP_RS21550 or MAP_RS09920 or MAP_RS05585 or MAP_RS11645. MetaNetX MNXR63967.
- L-alanyl-L-glutamate + Water <=> L-alanine + L-glutamate in the cytoplasm. Hydrolysis of L-alanyl-L-glutamate (EC 3.4.11.23), encoded by MAP_RS21550 or MAP_RS15015 or MAP_RS09920 or MAP_RS05585 or MAP_RS11645. MetaNetX MNXR46338.
- L-alanylglycine + Water <=> L-alanine + Glycine in the cytoplasm. Hydrolysis of L-alanylglycine (EC 3.4.11.23), encoded by MAP_RS21550 or MAP_RS15015 or MAP_RS09920 or MAP_RS05585 or MAP_RS11645. MetaNetX MNXR63968.
- L-alanyl-L-histidine + Water <=> L-alanine + L-histidine in the cytoplasm. Hydrolysis of L-alanyl-L-histidine (EC 3.4.11.23), encoded by MAP_RS21550 or MAP_RS15015 or MAP_RS09920 or MAP_RS05585 or MAP_RS11645. MetaNetX MNXR63969.
- L-alanyl-L-leucine + Water <=> L-alanine + L-leucine in the cytoplasm. Hydrolysis of L-alanyl-L-leucine (EC 3.4.11.23), encoded by MAP_RS15015 or MAP_RS21550 or MAP_RS09920 or MAP_RS05585 or MAP_RS11645. MetaNetX MNXR14387.
- L-alanyl-L-threonine + Water <=> L-alanine + L-threonine in the cytoplasm. Hydrolysis of L-alanyl-L-threonine (EC 3.4.11.23), encoded by MAP_RS21550 or MAP_RS15015 or MAP_RS09920 or MAP_RS05585 or MAP_RS11645. MetaNetX MNXR80879.
- Water + L-methionyl-L-alanine <=> L-alanine + L-methionine in the cytoplasm. Hydrolysis of L-methionyl-L-alanine (EC 3.4.11.23), encoded by MAP_RS21550 or MAP_RS15015 or MAP_RS09920 or MAP_RS05585 or MAP_RS11645. MetaNetX MNXR80876.
- Glycyl-L-methionine + Water <=> Glycine + L-methionine in the cytoplasm. Hydrolysis of Glycyl-L-methionine (EC 3.4.11.23), encoded by MAP_RS21550 or MAP_RS15015 or MAP_RS09920 or MAP_RS05585 or MAP_RS11645. MetaNetX MNXR63965.
- Glycyl-L-asparagine + Water <=> L-asparagine + Glycine in the cytoplasm. Hydrolysis of Glycyl-L-asparagine (EC 3.4.11.23), encoded by MAP_RS21550 or MAP_RS15015 or MAP_RS09920 or MAP_RS05585 or MAP_RS11645. MetaNetX MNXR63971.
- Glycyl-L-aspartate + Water <=> L-aspartate + Glycine in the cytoplasm. Hydrolysis of Glycyl-L-aspartate (EC 3.4.11.23), encoded by MAP_RS21550 or MAP_RS15015 or MAP_RS09920 or MAP_RS05585 or MAP_RS11645. MetaNetX MNXR63975.
- Glycyl-L-glutamine + Water <=> L-glutamine + Glycine in the cytoplasm. Hydrolysis of Glycyl-L-glutamine (EC 3.4.11.23), encoded by MAP_RS15015 or MAP_RS21550 or MAP_RS09920 or MAP_RS05585 or MAP_RS11645. MetaNetX MNXR63972.
- Glycyl-L-glutamate + Water <=> L-glutamate + Glycine in the cytoplasm. Hydrolysis of Glycyl-L-glutamate (EC 3.4.11.23), encoded by MAP_RS15015 or MAP_RS21550 or MAP_RS09920 or MAP_RS05585 or MAP_RS11645. MetaNetX MNXR63973.
- Glycylleucine + Water <=> Glycine + L-leucine in the cytoplasm. Hydrolysis of Glycylleucine (EC 3.4.11.2), encoded by MAP_RS21550 or MAP_RS15015 or MAP_RS09920 or MAP_RS05585 or MAP_RS11645. MetaNetX MNXR100349.
- Glycylphenylalanine + Water <=> Glycine + L-phenylalanine in the cytoplasm. Hydrolysis of Glycylphenylalanine (EC 3.4.11.2), encoded by MAP_RS21550 or MAP_RS15015 or MAP_RS09920 or MAP_RS05585 or MAP_RS11645. MetaNetX MNXR100357.
- Glycylproline + Water <=> Glycine + L-proline in the cytoplasm. Hydrolysis of Prolylglycine (EC 3.4.13.18), encoded by MAP_RS15015 or MAP_RS21550 or MAP_RS09920 or MAP_RS05585 or MAP_RS11645. MetaNetX MNXR100360.
- Glycyl-L-tyrosine + Water <=> Glycine + L-tyrosine in the cytoplasm. Hydrolysis of Glycyl-L-tyrosine (EC 3.4.11.23), encoded by MAP_RS21550 or MAP_RS15015 or MAP_RS09920 or MAP_RS05585 or MAP_RS11645. MetaNetX MNXR29607.
- Gly-Cys + Water => L-cysteine + Glycine in the cytoplasm. Gly-Cys aminopeptidase, encoded by MAP_RS15015 or MAP_RS21550 or MAP_RS09920 or MAP_RS05585 or MAP_RS11645. MetaNetX MNXR29604.